One subsystem of Path2Models BMID000000141073, a genome-scale metabolic model of Mycobacterium gilvum (strain PYR-GCK): 1 reaction and 2 genes.
The model assigns no subsystems; reactions are grouped by the KEGG pathway of their KEGG reaction, so a group may be only a fragment of its pathway. Arrows are two-way because the pipeline did not curate directions.

reaction | equation | compartment | EC | gene rule | PMID
R05146 | (KDO)2-(lauroyl)-lipid IVA + holo-[acyl-carrier protein] ⇌ a dodecanoyl-[acp] + (KDO)2-lipid IVA | intracellular | 2.3.1.- | Mflv_3835 or MetaCyc_GHK8_3877_MONOMER | -

Genes: Mflv_3835, MetaCyc_GHK8_3877_MONOMER

Subsystem: Lipopolysaccharide biosynthesis